Pathway: Lysine degradation - Staphylococcus aureus subsp. aureus VC40
KEGG pathway suv00310
Organism: Staphylococcus aureus subsp. aureus VC40 (Prokaryotes > Bacteria > Bacilli > Staphylococcus)
Genes are placed on KEGG's reference pathway by orthology. The organism may not use every step.
Class: Metabolism > Amino acid metabolism

Reactions:
- Glutaryl-CoA => Crotonoyl-CoA. Glutaryl-CoA + Electron-transferring flavoprotein <=> Crotonoyl-CoA + Reduced electron-transferring flavoprotein + CO2 (R02488, EC 1.3.8.6). Catalysed by glutaryl-CoA dehydrogenase: SAVC_00905.
- Acetoacetyl-CoA => Acetyl-CoA. 2 Acetyl-CoA <=> CoA + Acetoacetyl-CoA (R00238, EC 2.3.1.9). Catalysed by acetyl-CoA C-acetyltransferase: SAVC_01520, SAVC_02465.
- [Dihydrolipoyllysine-residue succinyltransferase] S-glutaryldihydrolipoyllysine => Glutaryl-CoA. Glutaryl-CoA + Enzyme N6-(dihydrolipoyl)lysine <=> CoA + [Dihydrolipoyllysine-residue succinyltransferase] S-glutaryldihydrolipoyllysine (R02571, EC 2.3.1.61). Catalysed by 2-oxoglutarate dehydrogenase E2 component (dihydrolipoamide succinyltransferase): SAVC_06310.
- Enzyme N6-(dihydrolipoyl)lysine => Enzyme N6-(lipoyl)lysine. Enzyme N6-(dihydrolipoyl)lysine + NAD+ <=> Enzyme N6-(lipoyl)lysine + NADH + H+ (R07618, EC 1.8.1.4). Catalysed by dihydrolipoyl dehydrogenase: SAVC_04640, SAVC_06840.
- D-Lysine <=> 6-Amino-2-oxohexanoate. D-Lysine + 2-Oxo acid <=> 6-Amino-2-oxohexanoate + D-Amino acid (R02851, EC 2.6.1.21). Catalysed by D-alanine transaminase: SAVC_07960.
- 4-Trimethylammoniobutanal => 4-Trimethylammoniobutanoate. 4-Trimethylammoniobutanal + NAD+ + H2O <=> 4-Trimethylammoniobutanoate + NADH + H+ (R03283, EC 1.2.1.3). Catalysed by aldehyde dehydrogenase (NAD+): SAVC_00605, SAVC_09485.
